Valine, leucine and isoleucine biosynthesis in an organism or community that the file does not name
Subsystem of AAA027M14 (celawson87/reverseEcology), a genome-scale metabolic model of an organism or community that the file does not name. It holds 5 reactions and 4 genes.
The model file names no subsystems; reactions are grouped by the subsystem or pathway that their identifiers have in BiGG, VMH, KEGG or MetaCyc, so a group may be only a fragment of its pathway.

reaction | equation | compartment | EC | gene rule | PMID
rxn03437_c: 2 3 Dihydroxy 3 methylpentanoate hydro lyase | 2,3-Dihydroxy-3-methylvalerate -> H2O + 3MOP | cytosol | 4.2.1.9 | AAA027M14_CDS_663 or AAA027M14_CDS_157 | -
rxn03062_c: 3-Isopropylmalate:NAD+ oxidoreductase | NAD + 3-Isopropylmalate <-> NADH + H+ + 2-isopropyl-3-oxosuccinate | cytosol | 1.1.1.85 | AAA027M14_CDS_658 | -
rxn03435_c: 2 3 Dihydroxy 3 methylpentanoate NADP oxidoreductase | NADP + 2,3-Dihydroxy-3-methylvalerate <-> NADPH + H+ + (R)-3-Hydroxy-3-methyl-2-oxopentanoate | cytosol | 1.1.1.86 | AAA027M14_CDS_660 | -
rxn03436_c: (S)-2-Aceto-2-hydroxybutanoate:NADP+ oxidoreductase (isomerizing) | 2-Aceto-2-hydroxybutanoate <-> (R)-3-Hydroxy-3-methyl-2-oxopentanoate | cytosol | 1.1.1.86, 5.4.99.3 | AAA027M14_CDS_660 | -
rxn03068_c: 2 3 Dihydroxy 3 methylbutanoate NADP oxidoreductase | NADP + 2,3-Dihydroxy-isovalerate <-> NADPH + H+ + 2-Oxo-3-hydroxyisovalerate | cytosol | 1.1.1.86 | AAA027M14_CDS_660 | -